Cardiolipin Biosynthesis CL(20:5(5Z,8Z,11Z,14Z,17Z)/18:0/22:5(7Z,10Z,13Z,16Z,19Z)/20:3(11Z,14Z,17Z)) (SMP0238852)

Organism: Homo sapiens
Category: Metabolite Pathway / Metabolic

Reactions among these elements
1. Dihydroxyacetone phosphate + NADH => Glycerol 3-phosphate + NAD; catalysed by Glycerol-3-phosphate dehydrogenase [NAD(+)], cytoplasmic (GPD1)
2. Eicosapentaenoyl-CoA + Glycerol 3-phosphate => Coenzyme A + LysoPA(20:5(5Z,8Z,11Z,14Z,17Z)/0:0); catalysed by Glycerol-3-phosphate acyltransferase (GPAM)

Proteins
Glycerol-3-phosphate dehydrogenase [NAD(+)], cytoplasmic (GPD1, P21695); 1-Acyl-sn-glycerol-3-phosphate acyltransferase epsilon (AGPAT5, Q9NUQ2); Phosphatidate cytidylyltransferase 2 (CDS2, O95674); CDP-diacylglycerol--glycerol-3-phosphate 3-phosphatidyltransferase, mitochondrial (PGS1, Q32NB8); Phosphatidylglycerophosphatase and protein-tyrosine phosphatase 1 (PTPMT1, Q8WUK0); Cardiolipin synthase (CRLS1, Q9UJA2); Glycerol-3-phosphate acyltransferase

Genes in the diagram
GPAM

Metabolites
Coenzyme A; Cytidine monophosphate; Cytidine triphosphate; Dihydroxyacetone phosphate; Eicosapentaenoyl-CoA; Glycerol 3-phosphate; Hydrogen Ion; LysoPA(20:5(5Z,8Z,11Z,14Z,17Z)/0:0); NAD; NADH; PA(20:5(5Z,8Z,11Z,14Z,17Z)/18:0); PG(16:0/16:0); Phosphate; Pyrophosphate; Stearoyl-CoA; Water

Summary
Cardiolipin (CL) is an important component of the inner mitochondrial membrane where it constitutes about 20% of the total lipid composition. It is essential for the optimal function of numerous enzymes that are involved in mitochondrial energy metabolism (Wikipedia). Cardiolipin biosynthesis occurs mainly in the mitochondria, but there also exists an alternative synthesis route for CDP-diacylglycerol that takes place in the endoplasmic reticulum. This second route may supplement this pathway. All membrane-localized enzymes are coloured dark green in the image. First, dihydroxyacetone phosphate (or glycerone phosphate) from glycolysis is used by the cytosolic enzyme glycerol-3-phosphate dehydrogenase [NAD(+)] to synthesize sn-glycerol 3-phosphate. Second, the mitochondrial outer membrane enzyme glycerol-3-phosphate acyltransferase esterifies an acyl-group to the sn-1 position of sn-glycerol 3-phosphate to form 1-acyl-sn-glycerol 3-phosphate (lysophosphatidic acid or LPA). Third, the enzyme 1-acyl-sn-glycerol-3-phosphate acyltransferase converts LPA into phosphatidic acid (PA or 1,2-diacyl-sn-glycerol 3-phosphate) by esterifying an acyl-group to the sn-2 position of the glycerol backbone. PA is then transferred to the inner mitochondrial membrane to continue cardiolipin synthesis. Fourth, magnesium-dependent phosphatidate cytidylyltransferase catalyzes the conversion of PA into CDP-diacylglycerol. Fifth, CDP-diacylglycerol--glycerol-3-phosphate 3-phosphatidyltransferase synthesizes phosphatidylglycerophosphate (PGP). Sixth, phosphatidylglycerophosphatase and protein-tyrosine phosphatase dephosphorylates PGP to form phosphatidylglycerol (PG). Last, cardiolipin synthase catalyzes the synthesis of cardiolipin by transferring a phosphatidyl group from a second CDP-diacylglycerol to PG. It requires a divalent metal cation cofactor.

References
PMID 16678169, PMID 21173190, PMID 22409430, PMID 16460752, PMID 24549054, PMID 7772607, PMID 14702039, PMID 17974005